Pathway: Carbon fixation in photosynthetic organisms - Rhizobium etli CIAT 652
KEGG pathway rec00710
Organism: Rhizobium etli CIAT 652 (Prokaryotes > Bacteria > Alphaproteobacteria > Rhizobium)
Genes are placed on KEGG's reference pathway by orthology. The organism may not use every step.
Class: Metabolism > Energy metabolism

[CAM (Crassulacean acid metabolism), dark (module M00168, complete in this genome)]
Step 1: Phosphoenolpyruvate + CO2 => Oxaloacetate. Orthophosphate + Oxaloacetate <=> H2O + Phosphoenolpyruvate + CO2 (R00345, EC 4.1.1.31). Catalysed by phosphoenolpyruvate carboxylase: RHECIAT_CH0002309.
Step 2: Oxaloacetate => (S)-Malate. (S)-Malate + NAD+ <=> Oxaloacetate + NADH + H+ (R00342, EC 1.1.1.37). Catalysed by malate dehydrogenase: mdh (RHECIAT_CH0004174).

[CAM (Crassulacean acid metabolism), light (module M00169, complete in this genome)]
Step 1: (S)-Malate <=> Pyruvate + CO2. (S)-Malate + NADP+ <=> Pyruvate + CO2 + NADPH + H+ (R00216, EC 1.1.1.40). Catalysed by malate dehydrogenase (oxaloacetate-decarboxylating)(NADP+): maeB (RHECIAT_CH0000430), dme (RHECIAT_CH0002453).
Step 2: Pyruvate => Phosphoenolpyruvate. ATP + Pyruvate + Orthophosphate <=> AMP + Phosphoenolpyruvate + Diphosphate (R00206, EC 2.7.9.1). Catalysed by pyruvate, orthophosphate dikinase: ppdK (RHECIAT_CH0001101).

[Reductive pentose phosphate cycle (Calvin cycle) (module M00165, partly present)]
Step 1: CO2 + D-Ribulose 1,5-bisphosphate => 3-Phospho-D-glycerate. Reaction R00024. No gene is listed for this step.
Step 2: 3-Phospho-D-glycerate => 3-Phospho-D-glyceroyl phosphate. ATP + 3-Phospho-D-glycerate <=> ADP + 3-Phospho-D-glyceroyl phosphate (R01512, EC 2.7.2.3). Catalysed by phosphoglycerate kinase: pgk (RHECIAT_CH0003742).
Step 3: 3-Phospho-D-glyceroyl phosphate => D-Glyceraldehyde 3-phosphate. D-Glyceraldehyde 3-phosphate + Orthophosphate + NAD+ <=> 3-Phospho-D-glyceroyl phosphate + NADH + H+ (R01061, EC 1.2.1.12). Catalysed by glyceraldehyde 3-phosphate dehydrogenase (phosphorylating): gap (RHECIAT_CH0003737).
Step 4: D-Glyceraldehyde 3-phosphate <=> Glycerone phosphate (R01015, EC 5.3.1.1). Catalysed by triosephosphate isomerase (TIM): tpiAch (RHECIAT_CH0002273).
Step 5: D-Glyceraldehyde 3-phosphate + Glycerone phosphate => D-Fructose 1,6-bisphosphate. D-Fructose 1,6-bisphosphate <=> Glycerone phosphate + D-Glyceraldehyde 3-phosphate (R01068, EC 4.1.2.13). Catalysed by fructose-bisphosphate aldolase, class I: fbaB (RHECIAT_CH0003743).
Step 6: D-Fructose 1,6-bisphosphate => D-Fructose 6-phosphate. Reaction R00762. No gene is listed for this step.
Step 7: D-Fructose 6-phosphate + D-Glyceraldehyde 3-phosphate <=> D-Erythrose 4-phosphate + D-Xylulose 5-phosphate (R01067, EC 2.2.1.1). Catalysed by transketolase: tktA (RHECIAT_CH0002492), tktB (RHECIAT_CH0002493), tkt (RHECIAT_CH0003736), RHECIAT_PC0000766, RHECIAT_PC0000767.
Step 8: D-Erythrose 4-phosphate + Glycerone phosphate => Sedoheptulose 1,7-bisphosphate. Sedoheptulose 1,7-bisphosphate <=> Glycerone phosphate + D-Erythrose 4-phosphate (R01829, EC 4.1.2.13). Catalysed by fructose-bisphosphate aldolase, class I: fbaB.
Step 9: From the product of step 7: D-Erythrose 4-phosphate + D-Fructose 6-phosphate => Sedoheptulose 7-phosphate + D-Glyceraldehyde 3-phosphate. Sedoheptulose 7-phosphate + D-Glyceraldehyde 3-phosphate <=> D-Erythrose 4-phosphate + D-Fructose 6-phosphate (R08575, EC 2.2.1.2). Catalysed by transaldolase: tal (RHECIAT_CH0003939).
Step 10: From the product of step 8: Sedoheptulose 1,7-bisphosphate => Sedoheptulose 7-phosphate. Reaction R01845. No gene is listed for this step.
Step 11: Sedoheptulose 7-phosphate + D-Glyceraldehyde 3-phosphate <=> D-Ribose 5-phosphate + D-Xylulose 5-phosphate (R01641, EC 2.2.1.1). Catalysed by transketolase: tktA, tktB, tkt, RHECIAT_PC0000766, RHECIAT_PC0000767.
Step 12: D-Ribose 5-phosphate <=> D-Ribulose 5-phosphate (R01056, EC 5.3.1.6). Catalysed by ribose 5-phosphate isomerase A: rpiA (RHECIAT_CH0002471).
Step 13: From the product of step 11: D-Xylulose 5-phosphate => D-Ribulose 5-phosphate. D-Ribulose 5-phosphate <=> D-Xylulose 5-phosphate (R01529, EC 5.1.3.1). Catalysed by ribulose-phosphate 3-epimerase: rpe (RHECIAT_CH0002380).
Step 14: D-Ribulose 5-phosphate => D-Ribulose 1,5-bisphosphate. Reaction R01523. No gene is listed for this step.

[Further reactions]
* Oxaloacetate => Phosphoenolpyruvate. ATP + Oxaloacetate <=> ADP + Phosphoenolpyruvate + CO2 (R00341, EC 4.1.1.49). Catalysed by phosphoenolpyruvate carboxykinase (ATP): pckA (RHECIAT_CH0000039).

[Compounds on the reference map, across all species]
H2O; CO2; Pyruvate; Oxaloacetate; L-Alanine; L-Aspartate; Phosphoenolpyruvate; D-Fructose 6-phosphate; Glycerone phosphate; D-Ribose 5-phosphate; D-Glyceraldehyde 3-phosphate; (S)-Malate; 3-Phospho-D-glycerate; D-Ribulose 5-phosphate; D-Xylulose 5-phosphate; 3-Phospho-D-glyceroyl phosphate; D-Erythrose 4-phosphate; D-Fructose 1,6-bisphosphate; Sedoheptulose 1,7-bisphosphate; D-Ribulose 1,5-bisphosphate; Sedoheptulose 7-phosphate

[Modules complete in this genome]
* CAM (Crassulacean acid metabolism), dark (M00168)
* CAM (Crassulacean acid metabolism), light (M00169)

[Related pathways]
* Glycolysis / Gluconeogenesis; Phenylalanine, tyrosine and tryptophan biosynthesis; Glyoxylate and dicarboxylate metabolism; Other carbon fixation pathways
